model_aferrooxidans_tese (ruirnunes/MicrobialCommunity): Purine metabolism
Organism: an organism or community that the file does not name
39 reactions and 28 genes.

1. ATP + Sulfate <=> Diphosphate + Adenylyl sulfate, EC 2.7.7.4
   ATP + Sulfate ⇌ Diphosphate + Adenylyl sulfate  (cytoplasmic)
   Genes: Afer_0396

2. ATP + Adenylyl sulfate => ADP + 3'-Phosphoadenylyl sulfate, EC 2.7.1.25
   ATP + Adenylyl sulfate → ADP + 3'-Phosphoadenylyl sulfate  (cytoplasmic)
   Genes: Afer_0396

3. ATP + 5-Phosphoribosylamine + Glycine => ADP + Orthophosphate + 5'-Phosphoribosylglycinamide, EC 6.3.4.13
   5-Phosphoribosylamine + Glycine + ATP → ADP + 5'-Phosphoribosylglycinamide + Orthophosphate  (cytoplasmic)
   Genes: Afer_1957

4. 10-Formyltetrahydrofolate + 5'-Phosphoribosylglycinamide <=> Tetrahydrofolate + 5'-Phosphoribosyl-N-formylglycinamide, EC 2.1.2.2
   5'-Phosphoribosylglycinamide + 10-Formyltetrahydrofolate ⇌ Tetrahydrofolate + 5'-Phosphoribosyl-N-formylglycinamide  (cytoplasmic)
   Genes: Afer_0321

5. ATP + 5'-Phosphoribosyl-N-formylglycinamide + L-Glutamine + H2O => ADP + Orthophosphate + 2-(Formamido)-N1-(5'-phosphoribosyl)acetamidine + L-Glutamate, EC 6.3.5.3
   L-Glutamine + 5'-Phosphoribosyl-N-formylglycinamide + ATP + H2O → ADP + Orthophosphate + L-Glutamate + 2-(Formamido)-N1-(5'-phosphoribosyl)acetamidine  (cytoplasmic)
   Genes: Afer_1954 and Afer_1952 and Afer_1953

6. ATP + 2-(Formamido)-N1-(5'-phosphoribosyl)acetamidine => ADP + Orthophosphate + Aminoimidazole ribotide, EC 6.3.3.1
   ATP + 2-(Formamido)-N1-(5'-phosphoribosyl)acetamidine → ADP + Orthophosphate + Aminoimidazole ribotide  (cytoplasmic)
   Genes: Afer_1943

7. ATP + Aminoimidazole ribotide + HCO3- => ADP + Orthophosphate + 5-Carboxyamino-1-(5-phospho-D-ribosyl)imidazole, EC 6.3.4.18
   ATP + Aminoimidazole ribotide + HCO3- + H+ → ADP + Orthophosphate + 5-Carboxyamino-1-(5-phospho-D-ribosyl)imidazole  (cytoplasmic)
   Genes: Afer_1474

8. 5-Carboxyamino-1-(5-phospho-D-ribosyl)imidazole => 1-(5-Phospho-D-ribosyl)-5-amino-4-imidazolecarboxylate, EC 5.4.99.18
   5-Carboxyamino-1-(5-phospho-D-ribosyl)imidazole → 1-(5-Phospho-D-ribosyl)-5-amino-4-imidazolecarboxylate  (cytoplasmic)
   Genes: Afer_1475

9. ATP + 1-(5-Phospho-D-ribosyl)-5-amino-4-imidazolecarboxylate + L-Aspartate => ADP + Orthophosphate + 1-(5'-Phosphoribosyl)-5-amino-4-(N-succinocarboxamide)-imidazole, EC 6.3.2.6
   L-Aspartate + ATP + 1-(5-Phospho-D-ribosyl)-5-amino-4-imidazolecarboxylate → ADP + 1-(5'-Phosphoribosyl)-5-amino-4-(N-succinocarboxamide)-imidazole + Orthophosphate  (cytoplasmic)
   Genes: Afer_1955

10. 1-(5'-Phosphoribosyl)-5-amino-4-(N-succinocarboxamide)-imidazole <=> Fumarate + 1-(5'-Phosphoribosyl)-5-amino-4-imidazolecarboxamide, EC 4.3.2.2
   1-(5'-Phosphoribosyl)-5-amino-4-(N-succinocarboxamide)-imidazole ⇌ Fumarate + 1-(5'-Phosphoribosyl)-5-amino-4-imidazolecarboxamide  (cytoplasmic)
   Genes: Afer_1956

11. 10-Formyltetrahydrofolate + 1-(5'-Phosphoribosyl)-5-amino-4-imidazolecarboxamide <=> Tetrahydrofolate + 1-(5'-Phosphoribosyl)-5-formamido-4-imidazolecarboxamide
   10-Formyltetrahydrofolate + 1-(5'-Phosphoribosyl)-5-amino-4-imidazolecarboxamide ⇌ Tetrahydrofolate + 1-(5'-Phosphoribosyl)-5-formamido-4-imidazolecarboxamide  (cytoplasmic)

12. IMP + H2O <=> 1-(5'-Phosphoribosyl)-5-formamido-4-imidazolecarboxamide, EC 3.5.4.10
   IMP + H2O ⇌ 1-(5'-Phosphoribosyl)-5-formamido-4-imidazolecarboxamide  (cytoplasmic)
   Genes: Afer_0322

13. N6-(1,2-Dicarboxyethyl)-AMP <=> Fumarate + AMP, EC 4.3.2.2
   N6-(1,2-Dicarboxyethyl)-AMP ⇌ Fumarate + AMP  (cytoplasmic)
   Genes: Afer_1956

14. 5-Phosphoribosylamine + Diphosphate + L-Glutamate <=> L-Glutamine + 5-Phospho-alpha-D-ribose 1-diphosphate + H2O, EC 2.4.2.14
   5-Phosphoribosylamine + Diphosphate + L-Glutamate ⇌ L-Glutamine + 5-Phospho-alpha-D-ribose 1-diphosphate + H2O  (cytoplasmic)
   Genes: Afer_1942

15. ATP + Xanthosine 5'-phosphate + L-Glutamine + H2O => AMP + Diphosphate + GMP + L-Glutamate, EC 6.3.5.2
   L-Glutamine + ATP + H2O + Xanthosine 5'-phosphate → Diphosphate + AMP + L-Glutamate + GMP  (cytoplasmic)
   Genes: Afer_0460

16. ATP + GMP <=> ADP + GDP, EC 2.7.4.8
   ATP + GMP ⇌ ADP + GDP  (cytoplasmic)
   Genes: Afer_1695

17. Hypoxanthine + 5-Phospho-alpha-D-ribose 1-diphosphate => IMP + Diphosphate, EC 2.4.2.8
   Hypoxanthine + 5-Phospho-alpha-D-ribose 1-diphosphate → Diphosphate + IMP  (cytoplasmic)
   Genes: Afer_1913

18. GTP + IMP + L-Aspartate => GDP + Orthophosphate + N6-(1,2-Dicarboxyethyl)-AMP, EC 6.3.4.4
   L-Aspartate + GTP + IMP → Orthophosphate + GDP + N6-(1,2-Dicarboxyethyl)-AMP  (cytoplasmic)
   Genes: Afer_1958

19. IMP + NAD+ + H2O <=> Xanthosine 5'-phosphate + NADH + H+, EC 1.1.1.205
   IMP + NAD+ + H2O ⇌ NADH + Xanthosine 5'-phosphate + H+  (cytoplasmic)
   Genes: Afer_0459

20. ATP + Xanthosine 5'-phosphate + Ammonia => AMP + Diphosphate + GMP, EC 6.3.5.2
   Ammonia + ATP + Xanthosine 5'-phosphate → Diphosphate + AMP + GMP  (cytoplasmic)
   Genes: Afer_0460

21. ATP + D-Ribose 5-phosphate <=> AMP + 5-Phospho-alpha-D-ribose 1-diphosphate, EC 2.7.6.1
   D-Ribose 5-phosphate + ATP ⇌ AMP + 5-Phospho-alpha-D-ribose 1-diphosphate  (cytoplasmic)
   Genes: Afer_1597

22. GDP + Thioredoxin => dGDP + Thioredoxin disulfide + H2O, EC 1.17.4.1
   GDP + Thioredoxin → dGDP + Thioredoxin disulfide + H2O  (cytoplasmic)
   Genes: Afer_1025

23. dGDP + Phosphoenolpyruvate => dGTP + Pyruvate, EC 2.7.1.40
   Phosphoenolpyruvate + dGDP → dGTP + Pyruvate  (cytoplasmic)
   Genes: Afer_1114

24. ATP + dGDP => ADP + dGTP, EC 2.7.4.6
   dGDP + ATP → dGTP + ADP  (cytoplasmic)
   Genes: Afer_0765

25. AMP + Diphosphate => Adenine + 5-Phospho-alpha-D-ribose 1-diphosphate, EC 2.4.2.7, 2.4.2.8
   Diphosphate + AMP → Adenine + 5-Phospho-alpha-D-ribose 1-diphosphate  (cytoplasmic)
   Genes: Afer_1913

26. Adenine + H2O => Hypoxanthine + Ammonia, EC 3.5.4.2
   Adenine + H2O → Hypoxanthine + Ammonia  (cytoplasmic)
   Genes: Afer_0084

27. ADP + Phosphoenolpyruvate => ATP + Pyruvate, EC 2.7.1.40
   ADP + Phosphoenolpyruvate → ATP + Pyruvate  (cytoplasmic)
   Genes: Afer_1114

28. Thioredoxin + ADP => dADP + Thioredoxin disulfide + H2O, EC 1.17.4.1
   ADP + Thioredoxin → dADP + Thioredoxin disulfide + H2O  (cytoplasmic)
   Genes: Afer_1025

29. dADP + Phosphoenolpyruvate => dATP + Pyruvate, EC 2.7.1.40
   dADP + Phosphoenolpyruvate → dATP + Pyruvate  (cytoplasmic)
   Genes: Afer_1114

30. ATP + dADP => ADP + dATP, EC 2.7.4.6
   dADP + ATP → ADP + dATP  (cytoplasmic)
   Genes: Afer_0765

31. ATP + GDP => ADP + GTP, EC 2.7.4.6
   ATP + GDP → ADP + GTP  (cytoplasmic)
   Genes: Afer_0765

32. ATP + AMP <=> 2 ADP, EC 2.7.4.3
   AMP + ATP ⇌ 2 ADP  (cytoplasmic)
   Genes: Afer_0419

33. ATP + IDP <=> ADP + ITP, EC 2.7.4.6
   ATP + IDP ⇌ ITP + ADP  (cytoplasmic)
   Genes: Afer_0765

34. ITP + H2O => IMP + Diphosphate, EC 3.6.1.8, 3.6.1.66
   ITP + H2O → Diphosphate + IMP  (cytoplasmic)
   Genes: Afer_1750

35. GDP + Phosphoenolpyruvate => GTP + Pyruvate, EC 2.7.1.40
   Phosphoenolpyruvate + GDP → GTP + Pyruvate  (cytoplasmic)
   Genes: Afer_1114

36. ATP + Adenosine => ADP + AMP, EC 2.7.1.74, 2.7.1.20
   Adenosine + ATP → ADP + AMP  (cytoplasmic)

37. ATP + GTP => AMP + Guanosine 3'-diphosphate 5'-triphosphate, EC 2.7.6.5
   GTP + ATP → Guanosine 3'-diphosphate 5'-triphosphate + AMP  (cytoplasmic)
   Genes: Afer_0947

38. Guanosine 3'-diphosphate 5'-triphosphate + H2O => Guanosine 3',5'-bis(diphosphate) + Orthophosphate, EC 3.6.1.40, 3.6.1.11
   Guanosine 3'-diphosphate 5'-triphosphate + H2O → Guanosine 3',5'-bis(diphosphate) + Orthophosphate  (cytoplasmic)
   Genes: Afer_1033 or Afer_1006

39. Guanosine 3',5'-bis(diphosphate) + H2O <=> GDP + Diphosphate, EC 3.1.7.2
   Guanosine 3',5'-bis(diphosphate) + H2O ⇌ Diphosphate + GDP  (cytoplasmic)
   Genes: Afer_0947

Genes: Afer_0396, Afer_1954, Afer_1952, Afer_1953, Afer_1957, Afer_1956, Afer_1942, Afer_1025, Afer_0322, Afer_1114, Afer_0321, Afer_1695, Afer_1955, Afer_1913, Afer_1475, Afer_0084, Afer_0765, Afer_0460, Afer_1750, Afer_0419, Afer_0947, Afer_1474, Afer_1033, Afer_1006, Afer_1958, Afer_1597, Afer_1943, Afer_0459